Path2Models BMID000000141141: Biosynthesis of type II polyketide products
Organism: Agrobacterium radiobacter (strain K84 / ATCC BAA-868)
1 reaction and 3 genes.
The model assigns no subsystems; reactions are grouped by the KEGG pathway of their KEGG reaction, so a group may be only a fragment of its pathway. Arrows are two-way because the pipeline did not curate directions.

1. FMNH2:NAD+ oxidoreductase (MNXR55427_i), EC 1.5.1.-, 1.5.1.29, 1.5.1.39, 1.5.1.41, 1.5.1.42
   2 H(+) + NADH(2-) + flavin mononucleotide <-> FMNH2 + NAD(+)  (intracellular)
   Genes: Arad_7170 or Arad_8864 or MetaCyc_GHU8_5689_MONOMER